Reactions with no subsystem in Burkholderia sp. KJ006
Subsystem of Path2Models BMID000000142084, a genome-scale metabolic model of Burkholderia sp. KJ006. It holds 22 reactions and 58 genes.

1. succinate:acceptor oxidoreductase (MNXR56677_i), EC 1.3.99.1
   AH2 + fumarate(2-) <=> succinate(2-) + an oxidized electron acceptor  (intracellular)
   Genes: MYA_4053 or MYA_4054 or MYA_4055 or MYA_4056 or MYA_5334

2. O3-acetyl-L-serine:thiosulfate 2-amino-2-carboxyethyltransferase (reducing, L-cysteine-forming) (MNXR15807_i), EC 2.5.1.47, 2.5.1.49, 4.2.99.8
   H(+) + thioredoxin + trioxidosulfanidosulfate(1-) + O-acetyl-L-serine zwitterion <=> thioredoxin disulfide + acetate + L-cysteine zwitterion + HSO(3)(-)  (intracellular)
   Genes: MYA_0947 or MYA_4746 or MYA_3800

3. citrate oxaloacetate-lyase (forming acetate from the pro-S carboxymethyl group of citrate) (MNXR1171_i), EC 4.1.3.6
   citrate <=> acetate + oxaloacetate  (intracellular)
   Genes: MYA_4050 or MYA_2297 or MYA_4058

4. R05062 (MNXR15891_i), EC 1.1.2.8, 1.1.99.8
   prop-2-ynal + pyrroloquinoline quinol(3-) <=> prop-2-yn-1-ol + pyrroloquinoline quinone  (intracellular)
   Genes: MYA_5958

5. methanol:hydrogen-peroxide oxidoreductase (MNXR4427_i), EC 1.11.1.21, 1.11.1.6, 1.11.1.7
   2 H2O + formaldehyde <=> methanol + hydrogen peroxide  (intracellular)
   Genes: MYA_0011 or MYA_5303 or MYA_0634 or MYA_4792

6. Cystathionine L-homocysteine-lyase (deaminating) (MNXR14767_i), EC 4.4.1.8
   H2O + cystathionine <=> homocysteine zwitterion + NH4(+) + pyruvate  (intracellular)
   Genes: MYA_1572

7. 2-Acetolactate pyruvate-lyase (carboxylating) (MNXR56370_i), EC 2.2.1.6
   pyruvate + 2-Hydroxyethyl-ThPP <=> H(+) + 2-acetyllactate + Thiamine diphosphate  (intracellular)
   Genes: MYA_0135 or MYA_2055 or MYA_2056 or MYA_3869 or MYA_5131

8. pyruvate:NAD+ 2-oxidoreductase (CoA-acetylating) (MNXR4132_i), EC 1.2.1.-, 1.2.1.51, 1.2.4.1, 1.8.1.4, 2.3.1.12
   CoA + pyruvate + NAD(+) <=> NADH(2-) + CO(2) + acetyl-CoA(4-)  (intracellular)
   Genes: MYA_1348 or MYA_1630 or MYA_1631 or MYA_1632 or MYA_1919 or MYA_1921 or MYA_1922 or MYA_5036 or MYA_5037 or MYA_5038

9. Acetyl-CoA:carbon-dioxide ligase (ADP-forming) (MNXR48676_i), EC 6.4.1.2
   acetyl-CoA(4-) + Carboxybiotin-carboxyl-carrier protein <=> malonyl-CoA(5-) + Holo-[carboxylase]  (intracellular)
   Genes: MYA_0520 or MYA_0521 or MYA_1860 or MYA_3513 or MYA_4694

10. biotin-carboxyl-carrier-protein:carbon-dioxide ligase (ADP-forming) (MNXR48675_i), EC 6.3.4.14
   ATP + bicarbonate + Holo-[carboxylase] <=> Carboxybiotin-carboxyl-carrier protein + ADP + phosphate  (intracellular)
   Genes: MYA_0520 or MYA_3513 or MYA_0521 or MYA_1860 or MYA_4694

11. 2-Oxoglutarate dehydrogenase complex (MNXR595_i), EC 1.2.1.52, 1.2.4.2, 1.8.1.4, 2.3.1.61
   CoA + 2-oxoglutarate + NAD(+) <=> NADH(2-) + CO(2) + succinyl-CoA(5-)  (intracellular)
   Genes: MYA_1346 or MYA_1347 or MYA_1348 or MYA_1919 or MYA_5036

12. 2-oxoglutarate:[dihydrolipoyllysine-residue succinyltransferase]-lipoyllysine 2-oxidoreductase (decarboxylating, acceptor-succinylating) (MNXR48458_i), EC 1.2.4.2
   2 H(+) + 2-oxoglutarate + Enzyme N6-(lipoyl)lysine <=> CO(2) + [Dihydrolipoyllysine-residue succinyltransferase] S-succinyldihydrolipoyllysine  (intracellular)
   Genes: MYA_1346 or MYA_1347 or MYA_1348 or MYA_1919 or MYA_5036

13. R09094 (MNXR55423_i)
   H(+) + formate <=> CO(2) + H2  (intracellular)
   Genes: MYA_0922 or MYA_0923 or MYA_0924 or MYA_0925 or MYA_4669 or MYA_4670 or MYA_4671

14. RXN-13158.c (MNXR5662_i), EC 1.1.1.85
   NAD(+) + (2R,3S)-3-isopropylmalate(2-) <=> NADH(2-) + CO(2) + 4-methyl-2-oxopentanoate  (intracellular)
   Genes: MYA_4704

15. 2-Propyn-1-al:NAD+ oxidoreductase (MNXR15207_i), EC 1.2.1.3
   H2O + prop-2-ynal + NAD(+) <=> 2 H(+) + NADH(2-) + propynoate  (intracellular)
   Genes: MYA_0131 or MYA_2191 or MYA_3147

16. L-Histidinol:NAD+ oxidoreductase (MNXR2968_i), EC 1.1.1.23
   3 H(+) + 2 NADH(2-) + L-histidine zwitterion <=> L-histidinol(1+) + H2O + 2 NAD(+)  (intracellular)
   Genes: MYA_0344

17. citrate hydroxymutase (MNXR30608_i), EC 4.2.1.3
   isocitrate(3-) <=> citrate  (intracellular)
   Genes: MYA_3313 or MYA_4047 or MYA_5230

18. squalene synthase (MNXR55919_i), EC 2.5.1.21
   H(+) + 2 Farnesyl diphosphate + NADPH <=> 2 diphosphate(3-) + squalene + NADP(+)  (intracellular)
   Genes: MYA_4392

19. 3-isopropylmalate dehydratase (MNXR6217_i), EC 4.2.1.33
   (2S)-2-isopropylmalate(2-) <=> (2R,3S)-3-isopropylmalate(2-)  (intracellular)
   Genes: MYA_4707 or MYA_4705

20. BIOMASS_REACTION
   glycine + L-tyrosine zwitterion + L-aspartate(1-) + L-lysinium(1+) + L-threonine zwitterion + L-isoleucine zwitterion + L-leucine zwitterion + L-valine zwitterion + L-argininium(1+) + L-asparagine zwitterion + glutamate(1-) + L-glutamine zwitterion + L-proline + L-histidine zwitterion + L-alanine zwitterion + L-serine + L-cysteine zwitterion + L-methionine zwitterion + L-phenylalanine + L-tryptophan zwitterion + AMP + GMP(3-) + CMP + UMP(2-) + dAMP + dGMP(2-) + dCMP(2-) + dTMP + glycogen + ATP => ADP + phosphate + biomass  (biomass)

21. R07465 (MNXR17319_i)
   2-iminoacetate + C15815 + L-tyrosine zwitterion <=> 4-methyl-5-(2-phosphonatooxyethyl)thiazole(2-)  (intracellular)
   Genes: MYA_0331

22. R07464 (MNXR17318_i)
   4-methyl-5-(2-phosphonatooxyethyl)thiazole(2-) <=> C15815 + 1-deoxy-D-xylulose 5-phosphate(2-) + L-tyrosine zwitterion  (intracellular)
   Genes: MYA_0331